One subsystem of 553174.6 (emmamglass/PATHGENN), a genome-scale metabolic model of Prevotella melaninogenica ATCC 25845: 3 reactions.
The model file names no subsystems; reactions are grouped by the subsystem or pathway that their identifiers have in BiGG, VMH, KEGG or MetaCyc, so a group may be only a fragment of its pathway.

- Glycerol-3-phosphate + strcoa → CoA + 1-octadecanoyl-sn-glycerol 3-phosphate in the cytosol. Acyl-Coa:Sn-Glycerol-3-Phosphate 1-O-Acyltransferase (EC 2.3.1.15), no gene assigned.
- strcoa + 1-octadecanoyl-sn-glycerol 3-phosphate → CoA + (2R)-2,3-bis(octadecanoyloxy)propyl phosphate in the cytosol. 1-Acylglycerolphosphate Acyltransferase (EC 2.3.1.51), no gene assigned.
- (2R)-2,3-bis(octadecanoyloxy)propyl phosphate + CTP → PPi + CDP-1,2-dioctadecanoylglycerol in the cytosol. Cytidine Diphosphoglyceride Pyrophosphorylase (EC 2.7.7.41), no gene assigned.

Subsystem: superpathway of phospholipid biosynthesis I (bacteria)